Murein Biosynthesis in an organism or community that the file does not name
Subsystem of 1208_or_mb1_mdr_rdr_dp_mb2_lib_bz_fix (JorgeAEP/JorgeEspejel_MasterThesis), a genome-scale metabolic model of an organism or community that the file does not name. It holds 11 reactions and 9 genes.
The model file names no subsystems; reactions are grouped by the subsystem or pathway that their identifiers have in BiGG, VMH, KEGG or MetaCyc, so a group may be only a fragment of its pathway.

reaction | equation | compartment | EC | gene rule | PMID
ACNPLYS: N-Acetylneuraminate pyruvate-lyase | N-Acetyl-D-mannosamine + H2O + Phosphoenolpyruvate <-> N-Acetylneuraminate + Phosphate | cytosol | 2.5.1.56 | - | -
MDDCP5pp: Murein D,D-carboxypeptidase (murein5p3p) (periplasm) | H2O + Two linked disacharide pentapeptide and tripeptide murein units (uncrosslinked, middle of chain) -> D-Alanine + Two linked disacharide tetrapeptide and tripeptide murein units (uncrosslinked, middle of chain) | periplasm | 3.4.16.4 | GJPKOK_03114 or GJPKOK_03183 | -
MPTG: Murein polymerizing transglycosylase | 2 Undecaprenyl-diphospho-N-acetylmuramoyl-(N-acetylglucosamine)-L-ala-D-glu-meso-2,6-diaminopimeloyl-D-ala-D-ala [cytosol] -> 2 H+ [cytosol] + Two linked disacharide pentapeptide murein units (uncrosslinked, middle of chain) [periplasm] + 2 Undecaprenyl diphosphate [cytosol] | several | - | GJPKOK_00710 or GJPKOK_02495 or GJPKOK_02500 or (GJPKOK_00110 and GJPKOK_00149) or (GJPKOK_00110 and GJPKOK_00149 and GJPKOK_00710) | -
MCTP1App: Murein crosslinking transpeptidase 1A:(A2pm->D-ala) (periplasm) | Two linked disacharide pentapeptide murein units (uncrosslinked, middle of chain) -> D-Alanine + Two disacharide linked murein units, pentapeptide crosslinked tetrapeptide (A2pm->D-ala) (middle of chain) | periplasm | - | GJPKOK_00111 or GJPKOK_00158 or GJPKOK_00710 | -
MDDCP1pp: Murein D,D-carboxypeptidase (murein5px4p) (periplasm) | H2O + Two disacharide linked murein units, pentapeptide crosslinked tetrapeptide (A2pm->D-ala) (middle of chain) -> D-Alanine + Two disacharide linked murein units, tetrapeptide corsslinked tetrapeptide (A2pm->D-ala) (middle of chain) | periplasm | 3.4.16.4 | GJPKOK_03114 or GJPKOK_03183 | -
MCTP1Bpp: Murein crosslinking transpeptidase 1B:(A2pm->A2pm) (periplasm) | Two linked disacharide pentapeptide murein units (uncrosslinked, middle of chain) -> D-Alanyl-D-alanine + Two disacharide linked murein units, pentapeptide corsslinked tripeptide (A2pm->A2pm) (middle of chain) | periplasm | - | GJPKOK_00158 or GJPKOK_00710 | -
MDDCP3pp: Murein D,D-carboxypeptidase (murein5p5p) (periplasm) | H2O + Two linked disacharide pentapeptide murein units (uncrosslinked, middle of chain) -> D-Alanine + Two linked disacharide pentapeptide and tetrapeptide murein units (uncrosslinked, middle of chain) | periplasm | 3.4.16.4 | GJPKOK_03114 or GJPKOK_03183 | -
MDDCP4pp: Murein D,D-carboxypeptidase (murein5p4p) (periplasm) | H2O + Two linked disacharide pentapeptide and tetrapeptide murein units (uncrosslinked, middle of chain) -> D-Alanine + Two linked disacharide tetrapeptide murein units (uncrosslinked, middle of chain) | periplasm | 3.4.16.4 | GJPKOK_03114 or GJPKOK_03183 | -
MPTG2: Murein polymerizing transglycosylase 2 (three linked units) | Two linked disacharide pentapeptide murein units (uncrosslinked, middle of chain) [periplasm] + Undecaprenyl-diphospho-N-acetylmuramoyl-(N-acetylglucosamine)-L-ala-D-glu-meso-2,6-diaminopimeloyl-D-ala-D-ala [cytosol] -> H+ [cytosol] + Three linked disacharide pentapeptide murein units (uncrosslinked, middle of chain) [periplasm] + Undecaprenyl diphosphate [cytosol] | several | - | GJPKOK_02495 or (GJPKOK_00110 and GJPKOK_00149) or (GJPKOK_00110 and GJPKOK_00149 and GJPKOK_00710) | -
MCTP2App: Murein crosslinking transpeptidase 1A:(A2pm->D-ala) (periplasm) | Three linked disacharide pentapeptide murein units (uncrosslinked, middle of chain) -> 2 D-Alanine + Three disacharide linked murein units (pentapeptide crosslinked tetrapeptide (A2pm->D-ala) tetrapeptide corsslinked tetrapeptide (A2pm->D-ala)) (middle of chain) | periplasm | - | GJPKOK_00111 or GJPKOK_00158 or GJPKOK_00710 | -
MDDCP2pp: Murein D,D-carboxypeptidase (murein5px4px4p) (periplasm) | H2O + Three disacharide linked murein units (pentapeptide crosslinked tetrapeptide (A2pm->D-ala) tetrapeptide corsslinked tetrapeptide (A2pm->D-ala)) (middle of chain) -> D-Alanine + Three disacharide linked murein units (tetrapeptide crosslinked tetrapeptide (A2pm->D-ala) & tetrapeptide corsslinked tetrapeptide (A2pm->D-ala)) (middle of chain) | periplasm | 3.4.16.4 | GJPKOK_03114 or GJPKOK_03183 | -

Genes: GJPKOK_00111, GJPKOK_00158, GJPKOK_00710, GJPKOK_03114, GJPKOK_03183, GJPKOK_02495, GJPKOK_02500, GJPKOK_00110, GJPKOK_00149